AGORA2 Pseudomonas aeruginosa ATCC 14886: Miscellaneous
Organism: Pseudomonas aeruginosa ATCC 14886
20 reactions and 55 genes.
Reactions are grouped by the subsystem they have in other AGORA2 strains.

reaction | equation | compartment | EC | gene rule | PMID
2OALDOR: 2-Oxoaldehyde:NAD+ 2-oxidoreductase | 2-Oxoaldehyde + H2O + NAD+ <-> 2-Oxocarboxylate + 2 H+ + NADH | cytoplasm | - | WP_003123109.1 or WP_003123446.1 | -
AAMNAOR: alpha-amino acid:NADP+ oxidoreductase (deaminating) | alpha-Amino acid + H2O + NADP+ <-> 2-Oxocarboxylate + NADPH + Ammonium | cytoplasm | - | WP_003091859.1 or PABE171_RS08670 | -
LAAOR: L-amino-aicd:NAD+ oxidoreductase (deaminating) | H2O + L-2-Amino acid + NAD+ <-> 2-Oxocarboxylate + NADH + Ammonium | cytoplasm | - | PABE171_RS08670 or WP_003091859.1 | -
AMDH: Amide hydrolase | Amide + H2O <-> R total + Ammonium | cytoplasm | - | WP_003106035.1 or PABE171_RS11450 or WP_003100077.1 or PABE171_RS28950 or PABE171_RS07840 or PABE171_RS10410 or PABE171_RS01350 | -
CSDPGS: cyclic 2,3-diphosphoglycerate synthase | 2,3-bisphosphonato-D-glycerate(5-) + ATP + H+ <-> ADP + Cyclic 2,3-bisphospho-D-glycerate + phosphate | cytoplasm | - | PABE171_RS07695 or WP_003098560.1 | -
GLYALDPP: D-Glyceraldehyde 3-phosphate phosphatase | L-arginine + Glyceraldehyde 3-phosphate <-> H+ + L-N2-(2-Carboxyethyl)arginine + phosphate | cytoplasm | - | WP_003094332.1 or PABE171_RS24150 | -
H2CO3D: Carboxylic Acid Dissociation | CO2 + H2O <-> H+ + Bicarbonate | cytoplasm | 4.2.1.1 | PABE171_RS00070 or PABE171_RS01125 or PABE171_RS25705 or WP_003095021.1 or WP_004359580.1 or WP_003121917.1 or WP_003083701.1 | -
HMR_9498: Methylated-DNA-[Protein]-Cysteine S-Methyltransferase | Protein-L-Cysteine + Dna-Containing-6-O-Methylguanine <-> Protein-S-Methyl-L-Cysteine + Dna-Containing-Guanine | cytoplasm | 2.1.1.63 | PABE171_RS13565 or WP_003122529.1 | -
HMR_9532: Peptide-L-Aspartate, 2-Oxoglutarate:Oxygen Oxidoreductase (3-Hydroxylating) | Peptide-L-Aspartate + 2-Oxoglutarate + O2 -> Peptide-3-Hydroxy-L-Aspartate + CO2 + Succinate | cytoplasm | 1.14.11.16 | WP_003158799.1 or WP_003089190.1 | -
HMR_9549: S-Adenosyl-L-Methionine:2- (3-Carboxy-3-Aminopropyl)-L-Histidine Methyltransferase | Peptide-2-[3-Carboxy-3-(Methylammonio)Propyl]-L-Histidine + S-Adenosyl-L-homocysteine + H+ <-> Peptide-2-(3-Carboxy-3-Aminopropyl)-L-Histidine + S-Adenosyl-L-methionine | cytoplasm | 2.1.1.98 | WP_003101947.1 or WP_003114049.1 | -
OHNADOR: alcohol:NAD+ oxidoreductase | 2-Hydroxymethylnaphthalene + NAD+ <-> 2-Naphthaldehyde + H+ + NADH | cytoplasm | - | PABE171_RS16885 or PABE171_RS11000 or PABE171_RS16745 or WP_003123144.1 or WP_003113628.1 or PABE171_RS21820 or WP_003121937.1 or WP_003122657.1 or WP_003113749.1 or PABE171_RS28850 or PABE171_RS16430 or PABE171_RS01610 or WP_003121899.1 | -
OHOR: alcohol:NAD+ oxidoreductase | 1-Hydroxymethylnaphthalene + NAD+ <-> 1-Naphthaldehyde + H+ + NADH | cytoplasm | - | WP_003121937.1 or PABE171_RS21820 or WP_003122657.1 or WP_003113749.1 or PABE171_RS16885 or PABE171_RS11000 or WP_003113628.1 or WP_003123144.1 or PABE171_RS16745 or PABE171_RS01610 or WP_003121899.1 or PABE171_RS16430 or PABE171_RS28850 | -
OPMEPH: Orthophosphoric-monoester phosphohydrolase (alkaline optimum) | H2O + Phosphate monoester <-> H+ + alcohol + phosphate | cytoplasm | - | WP_003122053.1 | -
PDT: NAD+:peptide-diphthamide N-(ADP-D-ribosyl)transferase | NAD+ + Peptide diphthamide <-> H+ + Nicotinamide + Peptide N-(ADP-D-ribosyl)diphthamide | cytoplasm | - | PABE171_RS06470 | -
POHNADOR: primary_alcohol:NAD+ oxidoreductase | Primary alcohol + NAD+ <-> Aldehyde + H+ + NADH | cytoplasm | - | PABE171_RS28850 or PABE171_RS16430 or WP_003121899.1 or PABE171_RS01610 or PABE171_RS11000 or WP_003113628.1 or WP_003123144.1 or PABE171_RS16745 or PABE171_RS16885 or WP_003113749.1 or WP_003121937.1 or PABE171_RS21820 or WP_003122657.1 | -
ALDOR: Aldehyde:oxygen oxidoreductase | Aldehyde + H2O + O2 -> R total + Hydrogen peroxide + H+ | cytoplasm | - | WP_003121993.1 | -
PPH: [Acetyl-CoA carboxylase] phosphate phosphohydrolase | [Acetyl-CoA carboxylase] phosphate + H2O <-> [Acetyl-CoA carboxylase] + H+ + phosphate | cytoplasm | - | WP_003105672.1 | -
PRDX: Peroxidase (Multiple Substrates) | Hydrogen peroxide + methanol -> formaldehyde + 2 H2O | cytoplasm | 1.11.1.21, 1.11.1.6, 1.11.1.7 | WP_003121990.1 or PABE171_RS05235 or PABE171_RS26190 or WP_003123412.1 or PABE171_RS25335 or WP_003103909.1 or PABE171_RS03815 or WP_003092073.1 or WP_003099129.1 or WP_003102302.1 | -
SOHOR: Secondary_alcohol:NAD+ oxidoreductase | Secondary alcohol + NAD+ <-> H+ + Ketone + NADH | cytoplasm | - | WP_003123144.1 or PABE171_RS16745 or WP_003113628.1 or PABE171_RS11000 or PABE171_RS16885 or WP_003113749.1 or WP_003122657.1 or WP_003121937.1 or PABE171_RS21820 or PABE171_RS28850 or PABE171_RS16430 or WP_003121899.1 or PABE171_RS01610 | -
r0644: (S)-Methylmalonate Semialdehyde:Oxygen Oxidoreductase Valine, Leucine And Isoleucine Degradation | Methylmalonate + Hydrogen peroxide + H+ <-> 2-methyl-3-oxopropanoate + H2O + O2 | cytoplasm | 1.2.3.1 | WP_003121993.1 | -

Genes: WP_003123109.1, WP_003123446.1, WP_003091859.1, PABE171_RS08670, WP_003121993.1, WP_003106035.1, PABE171_RS11450, WP_003100077.1, PABE171_RS28950, PABE171_RS07840, PABE171_RS10410, PABE171_RS01350, PABE171_RS07695, WP_003098560.1, WP_003094332.1, PABE171_RS24150, PABE171_RS00070, PABE171_RS01125, PABE171_RS25705, WP_003095021.1, WP_004359580.1, WP_003121917.1, WP_003083701.1, PABE171_RS13565, WP_003122529.1, WP_003158799.1, WP_003089190.1, WP_003101947.1, WP_003114049.1, PABE171_RS16885, PABE171_RS11000, PABE171_RS16745, WP_003123144.1, WP_003113628.1, PABE171_RS21820, WP_003121937.1, WP_003122657.1, WP_003113749.1, PABE171_RS28850, PABE171_RS16430, PABE171_RS01610, WP_003121899.1, WP_003122053.1, PABE171_RS06470, WP_003105672.1, WP_003121990.1, PABE171_RS05235, PABE171_RS26190, WP_003123412.1, PABE171_RS25335, WP_003103909.1, PABE171_RS03815, WP_003092073.1, WP_003099129.1, WP_003102302.1